sulfolactate degradation III in an organism or community that the file does not name
Subsystem of GCA_002222615.2 (dienerlab/2026_strain_course), a genome-scale metabolic model of an organism or community that the file does not name. It holds 7 reactions and 2 genes.

1. L-Aspartate:2-oxoglutarate aminotransferase, EC 2.6.1.1, 2.6.1.57, 2.6.1.27
   2-Oxoglutarate + L-Aspartate ⇌ L-Glutamate + Oxaloacetate  (cytosol)
   Genes: CP022412_2_170 or CP022412_2_2498

2. L-Phenylalanine:2-oxoglutarate aminotransferase, EC 2.6.1.1, 2.6.1.57, 2.6.1.27
   2-Oxoglutarate + L-Phenylalanine ⇌ L-Glutamate + Phenylpyruvate  (cytosol)
   Genes: CP022412_2_170 or CP022412_2_2498

3. L-Tyrosine:2-oxoglutarate aminotransferase, EC 2.6.1.1, 2.6.1.57, 2.6.1.27
   2-Oxoglutarate + L-Tyrosine ⇌ L-Glutamate + p-hydroxyphenylpyruvate  (cytosol)
   Genes: CP022412_2_170 or CP022412_2_2498

4. L-Cysteine:2-oxoglutarate aminotransferase, EC 2.6.1.1, 2.6.1.57, 2.6.1.27
   2-Oxoglutarate + L-Cysteine ⇌ L-Glutamate + Mercaptopyruvate  (cytosol)
   Genes: CP022412_2_170 or CP022412_2_2498

5. L-Cysteate:2-oxoglutarate aminotransferase, EC 2.6.1.1, 2.6.1.57, 2.6.1.27
   2-Oxoglutarate + L-Cysteate ⇌ L-Glutamate + 3-Sulfopyruvate  (cytosol)
   Genes: CP022412_2_170 or CP022412_2_2498

6. 3-Sulfino-L-alanine:2-oxoglutarate aminotransferase, EC 2.6.1.1, 2.6.1.57, 2.6.1.27
   2-Oxoglutarate + 3-Sulfinoalanine ⇌ L-Glutamate + 3-Sulfinopyruvate  (cytosol)
   Genes: CP022412_2_170 or CP022412_2_2498

7. L-erythro-4-Hydroxyglutamate:2-oxoglutarate aminotransferase, EC 2.6.1.1, 2.6.1.57, 2.6.1.27
   2-Oxoglutarate + (2S,4R)-2-amino-4-hydroxypentanedioate ⇌ L-Glutamate + (2R)-2-hydroxy-4-oxopentanedioate  (cytosol)
   Genes: CP022412_2_170 or CP022412_2_2498